One subsystem of GCA_029023865.1 (dienerlab/2026_strain_course), a genome-scale metabolic model of an organism or community that the file does not name: 5 reactions and 1 gene.

1. GTP 7,8-8,9-dihydrolase, EC 3.5.4.16
   H2O + GTP → 2 H+ + Formate + 7,8-Dihydroneopterin 3'-triphosphate  (cytosol)
   Genes: CP118969_1_1156

2. formamidopyrimidine nucleoside triphosphate amidohydrolase, EC 3.5.4.16
   H2O + Formamidopyrimidine nucleoside triphosphate ⇌ H+ + Formate + 2,5-Diaminopyrimidine nucleoside triphosphate  (cytosol)
   Genes: CP118969_1_1156

3. 2,5-Diaminopyrimidine nucleoside triphosphate mutase, EC 3.5.4.16
   2,5-Diaminopyrimidine nucleoside triphosphate ⇌ 2,5-Diamino-6-(5'-triphosphoryl-3',4'-trihydroxy-2'-oxopentyl)- amino-4-oxopyrimidine  (cytosol)
   Genes: CP118969_1_1156

4. 2-Amino-4-hydroxy-6-(erythro-1,2,3-trihydroxypropyl) dihydropteridine triphosphate hydrolase, EC 3.5.4.16
   2,5-Diamino-6-(5'-triphosphoryl-3',4'-trihydroxy-2'-oxopentyl)- amino-4-oxopyrimidine → H2O + 7,8-Dihydroneopterin 3'-triphosphate  (cytosol)
   Genes: CP118969_1_1156

5. GTP 8,9-hydrolase, EC 3.5.4.16
   H2O + GTP → H+ + Formamidopyrimidine nucleoside triphosphate  (cytosol)
   Genes: CP118969_1_1156

Subsystem: erythro-tetrahydrobiopterin biosynthesis I